AGORA2 Staphylococcus aureus M1466: Fatty acid oxidation
Organism: Staphylococcus aureus M1466
9 reactions and 8 genes.

1. acetyl-CoA C-acyltransferase (butanoyl-CoA) (r) (ACACT2r), EC 2.3.1.16
   Acetyl-CoA + Butanoyl-CoA ⇌ 3-Oxohexanoyl-CoA + Coenzyme A  (cytosol)
   Genes: (I896_RS05080 or I896_RS05675 or I896_RS11065) or (I896_RS11065 or I896_RS05675)

2. acetyl-CoA C-acyltransferase (hexanoyl-CoA) (r) (ACACT3r), EC 2.3.1.16
   Acetyl-CoA + Hexanoyl-CoA (n-C6:0CoA) ⇌ 3-Oxooctanoyl-CoA + Coenzyme A  (cytosol)
   Genes: I896_RS05675 or I896_RS11065 or I896_RS05080

3. acetyl-CoA C-acyltransferase (octanoyl-CoA) (r) (ACACT4r), EC 2.3.1.16
   Acetyl-CoA + Octanoyl-CoA (n-C8:0CoA) ⇌ 3-Oxodecanoyl-CoA + Coenzyme A  (cytosol)
   Genes: I896_RS05675 or I896_RS11065 or I896_RS05080

4. acetyl-CoA C-acyltransferase (decanoyl-CoA) (r) (ACACT5r), EC 2.3.1.16
   Acetyl-CoA + Decanoyl-CoA (n-C10:0CoA) ⇌ 3-Oxododecanoyl-CoA + Coenzyme A  (cytosol)
   Genes: I896_RS05080 or I896_RS05675 or I896_RS11065

5. acetyl-CoA C-acyltransferase (dodecanoyl-CoA) (r) (ACACT6r), EC 2.3.1.16
   Acetyl-CoA + Dodecanoyl-CoA (n-C12:0CoA) ⇌ 3-Oxotetradecanoyl-CoA + Coenzyme A  (cytosol)
   Genes: I896_RS05675 or I896_RS11065 or I896_RS05080

6. acetyl-CoA C-acyltransferase (tetradecanoyl-CoA) (r) (ACACT7r), EC 2.3.1.16
   Acetyl-CoA + Tetradecanoyl-CoA (n-C14:0CoA) ⇌ 3-oxopalmitoyl-CoA(4-) + Coenzyme A  (cytosol)
   Genes: I896_RS05675 or I896_RS11065 or I896_RS05080

7. Acetyl Coenzyme A Carboxylase (ACCOAC), EC 6.4.1.2
   Acetyl-CoA + ATP + Bicarbonate → ADP + proton + Malonyl-CoA + hydrogenphosphate  (cytosol)
   Genes: I896_RS16655 or I896_RS16660

8. Malonyl Coenzyme A-Acp Transacylase (MCOATA), EC 2.3.1.85
   acyl carrier protein + Malonyl-CoA ⇌ Coenzyme A + Malonyl-[acyl-carrier protein]  (cytosol)
   Genes: I896_RS14175

9. Acetyl Coenzyme A Acp Transacylase (ACOATA), EC 2.3.1.38
   acyl carrier protein + Acetyl-CoA ⇌ Acetyl-ACP + Coenzyme A  (cytosol)
   Genes: I896_RS12960 and I896_RS12965

Genes: I896_RS05080, I896_RS05675, I896_RS11065, I896_RS16655, I896_RS16660, I896_RS12960, I896_RS12965, I896_RS14175